iCN718 strain model 470.2668: Fatty acid metabolism
Organism: Acinetobacter baumannii strain 470.2668
9 reactions and 15 genes.

- Dodecanoyl-ACP + FADH2 + O2 ⇌ Acyl carrier protein + Beta hydroxy dodecanoic acid + FAD in the cytosol. TAM2, encoded by ABAYE2014.
- Dodecanoyl-ACP + O2 + Rubredoxin reduced ⇌ Acyl carrier protein + Beta hydroxy dodecanoic acid + Rubredoxin oxidized in the cytosol. TAM1, encoded by ABAYE2014.
- O2 + Rubredoxin reduced + Tetradecanoyl-ACP ⇌ Acyl carrier protein + Beta hydroxy tetradecanoic acid + Rubredoxin oxidized in the cytosol. TAM3, encoded by ABAYE2014.
- FADH2 + O2 + Tetradecanoyl-ACP ⇌ Acyl carrier protein + Beta hydroxy tetradecanoic acid + FAD in the cytosol. TAM4, encoded by ABAYE2014.
- NADH + 2 Rubredoxin oxidized ⇌ H+ + NAD+ + 2 Rubredoxin reduced in the cytosol. Rubredoxin oxidoreductase, encoded by (ABAYE1067 or ABAYE2799) or ABAYE2843.
- Alkane + O2 + Rubredoxin reduced ⇌ Primary alcohol + Rubredoxin oxidized in the cytosol. TAM5, encoded by ABAYE2014.
- NAD+ + Primary alcohol ⇌ Aldehyde + NADH in the cytosol. ALCDHYD, encoded by ABAYE0763 or ABAYE1463 or ABAYE1522 or ABAYE1861 or p2ABAYE0004 or p3ABAYE0020 or p3ABAYE0024.
- Aldehyde + NAD+ ⇌ 0.041 Beta hydroxy dodecanoic acid + 0.015 Decanoic acid + 0.048 Dodecanoic acid + 0.017 Heptadecanoic acid + 0.016 Heptadecenoic acid + 0.281 Hexadecanoic acid + 0.192 Hexadecenoic acid + NADH + 0.008 Octadecanoic acid + 0.375 Octadecenoic acid + 0.003 Pentadecanoic acid + 0.003 Tetradecanoic acid in the cytosol. ALDDHYD, encoded by ABAYE1028 or ABAYE1460 or ABAYE2333 or ABAYE2837.
- NADPH + Rubredoxin oxidized ⇌ H+ + NADP+ + Rubredoxin reduced in the cytosol. FDR, encoded by ABAYE2843.